One subsystem of KBase model GCF_900087055.1, a genome-scale metabolic model of Plesiomonas shigelloides: 11 reactions and 9 genes.
The model file names no subsystems; reactions are grouped by the subsystem or pathway that their identifiers have in BiGG, VMH, KEGG or MetaCyc, so a group may be only a fragment of its pathway.

1. (S)-malate:NAD+ oxidoreductase, EC 1.1.1.299, 1.1.1.37
   NAD + L-Malate ⇌ NADH + Oxaloacetate + H+  (cytosol)
   Genes: NCTC7364_RS13210
   KEGG R00342

2. acetyl-CoA:oxaloacetate C-acetyltransferase (thioester-hydrolysing), EC 2.3.3.1, 2.3.3.16, 2.3.3.3
   H2O + Acetyl-CoA + Oxaloacetate → CoA + H+ + Citrate  (cytosol)
   Genes: NCTC7364_RS10770
   KEGG R00351

3. citrate hydro-lyase (cis-aconitate-forming), EC 4.2.1.3, 4.2.1.4
   Citrate ⇌ H2O + cis-Aconitate  (cytosol)
   Genes: NCTC7364_RS02080
   KEGG R01325

4. isocitrate hydro-lyase (cis-aconitate-forming), EC 4.2.1.3
   Isocitrate ⇌ H2O + cis-Aconitate  (cytosol)
   Genes: NCTC7364_RS02080
   KEGG R01900

5. Succinate:CoA ligase (ADP-forming), EC 6.2.1.5
   ATP + CoA + Succinate ⇌ ADP + Phosphate + Succinyl-CoA  (cytosol)
   Genes: NCTC7364_RS10735 and NCTC7364_RS10730
   KEGG R00405

6. succinyl-CoA:enzyme N6-(dihydrolipoyl)lysine S-succinyltransferase, EC 2.3.1.61
   Succinyl-CoA + Dihydrolipoamide ⇌ CoA + S-Succinyldihydrolipoamide  (cytosol)
   Genes: NCTC7364_RS10740
   KEGG R02570

7. 3-Carboxy-1-hydroxypropyl-ThPP:lipoamde, EC 1.2.4.2
   Lipoamide + 3-Carboxy-1-hydroxypropyl-ThPP ⇌ TPP + S-Succinyldihydrolipoamide  (cytosol)
   Genes: NCTC7364_RS10745
   KEGG R03316

8. 2-Oxoglutarate:Thiamin diphosphate 2-oxidoreductase(decarboxylating, EC 1.2.4.2
   2-Oxoglutarate + TPP + H+ → CO2 + 3-Carboxy-1-hydroxypropyl-ThPP  (cytosol)
   Genes: NCTC7364_RS10745
   KEGG R00621

9. (S)-malate hydro-lyase (fumarate-forming), EC 4.2.1.2
   L-Malate ⇌ H2O + Fumarate  (cytosol)
   Genes: NCTC7364_RS09250
   KEGG R01082

10. Isocitrate:NADP+ oxidoreductase (decarboxylating), EC 1.1.1.42
   NADP + Isocitrate ⇌ NADPH + H+ + Oxalosuccinate  (cytosol)
   Genes: NCTC7364_RS08170
   KEGG R01899

11. oxalosuccinate carboxy-lyase (2-oxoglutarate-forming), EC 1.1.1.42, 4.1.1.-
   H+ + Oxalosuccinate → CO2 + 2-Oxoglutarate  (cytosol)
   Genes: NCTC7364_RS08170
   KEGG R00268

Subsystem: Citrate cycle (TCA cycle)